Porphyrin and chlorophyll metabolism in Mycobacterium avium (strain 104)
Subsystem of Path2Models BMID000000140977, a genome-scale metabolic model of Mycobacterium avium (strain 104). It holds 47 reactions and 49 genes.
The model assigns no subsystems; reactions are grouped by the KEGG pathway of their KEGG reaction, so a group may be only a fragment of its pathway. Arrows are two-way because the pipeline did not curate directions.

- H2O + heme b + Farnesyl diphosphate ⇌ diphosphate(3-) + ferroheme o in the intracellular. protoheme IX farnesyltransferase (EC 2.5.1.-), encoded by MAV_3326 or MetaCyc_GH3Y_3326_MONOMER.
- ferroheme o ⇌ heme a in the intracellular. R07412, encoded by MAV_3324.
- H(+) + GTP + adenosylcobinamide phosphate(1-) ⇌ diphosphate(3-) + adenosylcobinamide-GDP in the intracellular. R05222 (EC 2.7.7.62), encoded by MAV_2284 or MetaCyc_GH3Y_2284_MONOMER.
- H(+) + GMP(3-) + adenosylcobalamin ⇌ adenosylcobinamide-GDP + alpha-ribazole in the intracellular. R05223 (EC 2.7.8.26), encoded by MAV_2282 or MetaCyc_GH3Y_2282_MONOMER.
- alpha-ribazole + phosphate ⇌ alpha-ribazole 5'-phosphate(2-) + H2O in the intracellular. R04594 (EC 3.1.3.73), no gene assigned.
- H(+) + alpha-ribazole 5'-phosphate(2-) + nicotinate ⇌ 5,6-dimethylbenzimidazole + nicotinate beta-D-ribonucleotide in the intracellular. Nicotinate-nucleotide:dimethylbenzimidazole phospho-D-ribosyltransferase (EC 2.4.2.21), encoded by MAV_2283 or MetaCyc_GH3Y_2283_MONOMER.
- ATP + L-glutamate + tRNA(Glu) ⇌ diphosphate(3-) + AMP + L-glutamyl-tRNA(Glu) in the intracellular. L-glutamate:tRNA(Glu) ligase (AMP-forming) (EC 6.1.1.17, 6.1.1.24), no gene assigned.
- H(+) + NADPH + L-glutamyl-tRNA(Glu) ⇌ (S)-4-amino-5-oxopentanoic acid zwitterion + NADP(+) + tRNA(Glu) in the intracellular. L-glutamate-semialdehyde: NADP+ oxidoreductase(L-glutamyl-tRNA(Glu)-forming) (EC 1.2.1.70), encoded by MAV_4640 or MetaCyc_GH3Y_4640_MONOMER.
- 5-aminolevulinate ⇌ (S)-4-amino-5-oxopentanoic acid zwitterion in the intracellular. (S)-4-Amino-5-oxopentanoate 4,5-aminomutase (EC 5.4.3.8), encoded by MAV_4621 or MetaCyc_GH3Y_4621_MONOMER.
- H(+) + cobalt-precorrin-6A + NADPH ⇌ NADP(+) + cobalt-dihydro-precorrin 6 in the intracellular. R05812 (EC 1.3.1.54), encoded by MAV_2427.
- H(+) + H(+) + precorrin-6A + NADPH ⇌ NADP(+) + precorrin-6B in the intracellular. precorrin-6Y:NADP+ oxidoreductase (EC 1.3.1.54), encoded by MAV_2427.
- 2 H(+) + CO(2) + precorrin-8X(7-) + 2 S-adenosyl-L-homocysteine ⇌ 2 S-adenosyl-L-methionine + precorrin-6B in the intracellular. S-Adenosyl-L-methionine:1-precorrin-6Y C5,15-methyltransferase (C-12-decarboxylating) (EC 2.1.1.132), encoded by MAV_2424 or MetaCyc_GH3Y_2424_MONOMER.
- 2 CO(2) + 2 5'-deoxyadenosine + protoporphyrinogen(2-) + 2 L-methionine zwitterion ⇌ 2 S-adenosyl-L-methionine + coproporphyrinogen III(4-) in the intracellular. coproporphyrinogen-III:S-adenosyl-L-methionine oxidoreductase(decarboxylating) (EC 1.3.99.22), encoded by MAV_1789 or MetaCyc_GH3Y_1789_MONOMER.
- H(+) + 2 S-adenosyl-L-homocysteine + dihydrosirohydrochlorin ⇌ 2 S-adenosyl-L-methionine + uroporphyrinogen III(8-) in the intracellular. S-adenosyl-L-methionine:uroporphyrin-III C-methyltransferase (EC 2.1.1.107), encoded by MAV_3703 or MAV_4638.
- H(+) + S-adenosyl-L-homocysteine + cobalt-factor III ⇌ S-adenosyl-L-methionine + cobalt-sirohydrochlorin in the intracellular. S-adenosyl-L-methionine:cobalt-factor-II C20-methyltransferase (EC 2.1.1.151), encoded by MAV_2430.
- S-adenosyl-L-homocysteine + cobalt-precorrin 4 ⇌ S-adenosyl-L-methionine + cobalt-precorrin 3 in the intracellular. R05809 (EC 2.1.1.131), encoded by MAV_2430.
- H(+) + S-adenosyl-L-homocysteine + cobalt-precorrin 5 ⇌ S-adenosyl-L-methionine + cobalt-precorrin 4 in the intracellular. cobalt-precorrin-4 methyltransferase (EC 2.1.1.133), encoded by MAV_2425.
- H(+) + precorrin-3A(7-) + S-adenosyl-L-homocysteine ⇌ S-adenosyl-L-methionine + dihydrosirohydrochlorin in the intracellular. S-adenosyl-L-methionine:precorrin-4 C20-methyltransferase (EC 2.1.1.130), encoded by MAV_2430.
- 2 H(+) + precorrin-4(8-) + S-adenosyl-L-homocysteine ⇌ precorrin-3B(7-) + S-adenosyl-L-methionine in the intracellular. S-adenosyl-L-methionine:precorrin-3B C17-methyltransferase (EC 2.1.1.131), encoded by MAV_2430.
- H(+) + precorrin-5(8-) + S-adenosyl-L-homocysteine ⇌ precorrin-4(8-) + S-adenosyl-L-methionine in the intracellular. S-adenosyl-L-methionine:precorrin-4 C11 methyltransferase (EC 2.1.1.133), encoded by MAV_2425 or MetaCyc_GH3Y_2425_MONOMER.
- 2 H(+) + precorrin-6A + S-adenosyl-L-homocysteine + acetate ⇌ precorrin-5(8-) + S-adenosyl-L-methionine + H2O in the intracellular. R05219 (EC 2.1.1.152), encoded by MAV_1065.
- H(+) + NADH(2-) + sirohydrochlorin ⇌ NAD(+) + dihydrosirohydrochlorin in the intracellular. S-Adenosyl-L-methionine:uroporphyrin-III C-methyltransferase (EC 1.3.1.76, 2.1.1.107), encoded by MAV_3703.
- H(+) + cobalt-sirohydrochlorin ⇌ Co(2+) + sirohydrochlorin in the intracellular. sirohydrochlorin cobalt-lyase (EC 4.99.1.3), encoded by MetaCyc_GH3Y_4901_MONOMER.
- H2O + ATP + Co(2+) + hydrogenobyrinate a,c-diamide ⇌ 3 H(+) + ADP + phosphate + cob(II)yrinic acid a,c diamide(4-) in the intracellular. hydrogenobyrinic-acid-a,c-diamide:cobalt cobalt-ligase (ADP-forming) (EC 6.6.1.2), encoded by MAV_2437 or MetaCyc_GH3Y_2437_MONOMER.
- 2 H(+) + 2 ADP + 2 L-glutamate + 2 phosphate + cob(II)yrinic acid a,c diamide(4-) ⇌ cob(II)yrinate(6-) + 2 H2O + 2 ATP + 2 L-glutamine zwitterion in the intracellular. cobyrinate:L-glutamine amido-ligase (ADP-forming) (EC 6.3.5.11), encoded by MAV_3704.
- cob(II)yrinate(6-) ⇌ cobalt-precorrin-8X in the intracellular. R05814 (EC 5.4.1.2), encoded by MAV_2431.
- 2 H2O + 2 ATP + 2 L-glutamine zwitterion + hydrogenobyrinate ⇌ 2 H(+) + 2 ADP + 2 L-glutamate + 2 phosphate + hydrogenobyrinate a,c-diamide in the intracellular. R05224 (EC 6.3.5.9), encoded by MAV_3704 or MetaCyc_GH3Y_3704_MONOMER or MetaCyc_GH3Y_4161_MONOMER.
- 4 H(+) + 4 ADP + adenosylcobyrate + 4 L-glutamate + 4 phosphate ⇌ adenosylcob(III)yrinate a,c-diamide + 4 H2O + 4 ATP + 4 L-glutamine zwitterion in the intracellular. R05225 (EC 6.3.5.10), encoded by MAV_3720 or MetaCyc_GH3Y_3720_MONOMER.
- H(+) + ATP + Cob(I)yrinate a,c diamide ⇌ adenosylcob(III)yrinate a,c-diamide + triphosphate(4-) in the intracellular. ATP:cob(I)yrinic acid-a,c-diamide Cobeta-adenosyltransferase (EC 2.5.1.17), encoded by MAV_1529 or MAV_3705.
- H(+) + cob(I)inamide + ATP ⇌ triphosphate(4-) + adenosylcobinamide in the intracellular. ATP:cobinamide Cobeta-adenosyltransferase (EC 2.5.1.17), encoded by MAV_1529 or MAV_3705 or MetaCyc_GH3Y_1530_MONOMER or MetaCyc_GH3Y_3705_MONOMER.
- H(+) + ADP + adenosylcobinamide phosphate(1-) ⇌ ATP + adenosylcobinamide in the intracellular. R05221 (EC 2.7.1.156), encoded by MAV_2284.
- H(+) + GTP + adenosylcobinamide ⇌ H(+) + GDP(2-) + adenosylcobinamide phosphate(1-) in the intracellular. R06558 (EC 2.7.1.156), encoded by MAV_2284.
- H(+) + ADP + adenosylcobinamide phosphate(1-) + phosphate ⇌ (R)-1-ammoniopropan-2-yl phosphate(1-) + ATP + adenosylcobyrate in the intracellular. adenosylcobyric acid:(R)-1-aminopropan-2-yl phosphate ligase (EC 6.3.1.10), encoded by MAV_2205 or MetaCyc_GH3Y_2204_MONOMER.
- H(+) + adenosylcobinamide + ADP + phosphate ⇌ (2R)-2-hydroxypropylammonium + ATP + adenosylcobyrate in the intracellular. adenosylcobyric acid:(R)-1-aminopropan-2-ol ligase (ADP-forming) (EC 6.3.1.10), encoded by MAV_2205.
- H2O + adenosylcobinamide ⇌ (2R)-2-hydroxypropylammonium + adenosylcobyrate in the intracellular. adenosylcobinamide amidohydrolase (EC 3.5.1.90), encoded by MAV_2205.
- H(+) + ATP + cob(I)alamin ⇌ triphosphate(4-) + adenosylcobalamin in the intracellular. ATP:cob(I)alamin Co-beta-adenosyltransferase (EC 2.5.1.17), encoded by MetaCyc_GH3Y_1530_MONOMER or MetaCyc_GH3Y_3705_MONOMER.
- H(+) + 2 H(+) + siroheme ⇌ Fe(2+) + sirohydrochlorin in the intracellular. S-Adenosyl-L-methionine:uroporphyrin-III C-methyltransferase (EC 4.99.1.4), encoded by MAV_3703.
- 2 H(+) + heme b ⇌ Fe(2+) + Protoporphyrin in the intracellular. protoheme ferro-lyase (protoporphyrin-forming) (EC 4.99.1.1), encoded by MAV_3293 or MetaCyc_GH3Y_3293_MONOMER.
- H2O + ATP + Mg(2+) + Protoporphyrin ⇌ 3 H(+) + ADP + phosphate + Mg-protoporphyrin in the intracellular. Magnesium-protoporphyrin IX chelatase (EC 6.6.1.1), encoded by MAV_3706.
- 3 hydrogen peroxide + Protoporphyrin ⇌ protoporphyrinogen(2-) + 3 dioxygen in the intracellular. protoporphyrinogen-IX:oxygen oxidoreductase (EC 1.3.3.4), no gene assigned.
- 2 H(+) + dioxygen + coproporphyrinogen III(4-) ⇌ 2 CO(2) + 2 H2O + protoporphyrinogen(2-) in the intracellular. Coproporphyrinogen:oxygen oxidoreductase(decarboxylating) (EC 1.3.3.3), encoded by MAV_1789.
- 4 H(+) + uroporphyrinogen III(8-) ⇌ 4 CO(2) + coproporphyrinogen III(4-) in the intracellular. Uroporphyrinogen-III carboxy-lyase (EC 4.1.1.37), encoded by MAV_3573 or MetaCyc_GH3Y_3573_MONOMER.
- 4 H(+) + uroporphyrinogen I ⇌ 4 CO(2) + coproporphyrinogen I in the intracellular. Uroporphyrinogen I carboxy-lyase (EC 4.1.1.37), encoded by MAV_3573 or MetaCyc_GH3Y_3573_MONOMER.
- H2O + uroporphyrinogen III(8-) ⇌ preuroporphyrinogen(8-) in the intracellular. Hydroxymethylbilane hydro-lyase(cyclizing) (EC 4.2.1.75), encoded by MAV_4638 or MAV_4900.
- H2O + 4 porphobilinogen(1-) ⇌ 4 NH4(+) + preuroporphyrinogen(8-) in the intracellular. porphobilinogen:(4-[2-carboxyethyl]-3-[carboxymethyl]pyrrol-2-yl)methyltransferase (hydrolysing) (EC 2.5.1.61, 4.2.1.24, 4.3.1.8), encoded by MAV_4639.
- H(+) + 2 H2O + porphobilinogen(1-) ⇌ 2 5-aminolevulinate in the intracellular. 5-aminolevulinate hydro-lyase (adding 5-aminolevulinate and cyclizing; porphobilinogen-forming) (EC 4.2.1.24), encoded by MAV_4637 or MetaCyc_GH3Y_4637_MONOMER.
- H(+) + precorrin-8X(7-) ⇌ hydrogenobyrinate in the intracellular. Precorrin 8X 11,12-methylmutase (EC 5.4.1.2), encoded by MAV_2431 or MetaCyc_GH3Y_2431_MONOMER.